Organism: Homo sapiens
Category: Metabolite Pathway / Metabolic

Reactions:
1. NADH + Dihydroxyacetone phosphate + Hydrogen Ion => NAD + Glycerol 3-phosphate; enzyme: Glycerol-3-phosphate dehydrogenase [NAD(+)], cytoplasmic (GPD1)
2. Anteisopentacosanoyl-CoA + Glycerol 3-phosphate => Coenzyme A + LPA(a-25:0/0:0); enzyme: Glycerol-3-phosphate acyltransferase 1, mitochondrial (GPAM)
3. LPA(a-25:0/0:0) + Isoheneicosanoyl-CoA => Coenzyme A + PA(a-25:0/i-21:0); enzyme: 1-acyl-sn-glycerol-3-phosphate acyltransferase alpha (AGPAT1)
4. PA(a-25:0/i-21:0) + Water => DG(a-25:0/i-21:0/0:0) + Phosphate; enzyme: Phosphatidate phosphatase LPIN1 (LPIN1)
5. DG(a-25:0/i-21:0/0:0) + Isopentadecanoyl-CoA => Coenzyme A + TG(a-25:0/i-21:0/i-15:0); enzyme: Diacylglycerol O-acyltransferase 1 (DGAT1)

Linked pathways:
Glycolysis via Dihydroxyacetone phosphate

Proteins:
Glycerol-3-phosphate acyltransferase 1, mitochondrial (GPAM, Q9HCL2); Glycerol-3-phosphate dehydrogenase [NAD(+)], cytoplasmic (GPD1, P21695); 1-acyl-sn-glycerol-3-phosphate acyltransferase alpha (AGPAT1, Q99943); Diacylglycerol O-acyltransferase 1 (DGAT1, O75907); Phosphatidate phosphatase LPIN1 (LPIN1, Q14693)

Metabolites:
Anteisopentacosanoyl-CoA; Coenzyme A; DG(a-25:0/i-21:0/0:0); Dihydroxyacetone phosphate; Glycerol 3-phosphate; Hydrogen Ion; Isoheneicosanoyl-CoA; Isopentadecanoyl-CoA; LPA(a-25:0/0:0); NAD; NADH; PA(a-25:0/i-21:0); Phosphate; TG(a-25:0/i-21:0/i-15:0); Water

Description:
A triglyceride (TG, triacylglycerol, TAG, or triacylglyceride) is an ester derived from glycerol and three fatty acids. Triglycerides are the main constituents of body fat in humans and other animals, as well as vegetable fat. They are also present in the blood to enable the bidirectional transference of adipose fat and blood glucose from the liver, and are a major component of human skin oils. (Wikipedia) De novo biosynthesis of triglycerides is also known as the phosphatidic acid pathway, and it is mainly associated with the liver and adipose tissue. All membrane-localized enzymes are coloured dark green in the image. First, dihydroxyacetone phosphate (or glycerone phosphate) from glycolysis is used by the cytosolic enzyme glycerol-3-phosphate dehydrogenase [NAD(+)] to synthesize sn-glycerol 3-phosphate. Second, the mitochondrial outer membrane enzyme glycerol-3-phosphate acyltransferase esterifies an acyl-group to the sn-1 position of sn-glycerol 3-phosphate to form 1-acyl-sn-glycerol 3-phosphate (lysophosphatidic acid or LPA). The next three steps are localized to the endoplasmic reticulum membrane. The enzyme 1-acyl-sn-glycerol-3-phosphate acyltransferase converts LPA into phosphatidic acid (1,2-diacyl-sn-glycerol 3-phosphate) by esterifying an acyl-group to the sn-2 position of the glycerol backbone. Next, magnesium-dependent phosphatidate phosphatase catalyzes the conversion of phosphatidic acid into diacylglycerol. Last, the enzyme diacylglycerol O-acyltransferase synthesizes triacylglycerol from diacylglycerol and a fatty acyl-CoA.

References:
PMID 18238778, PMID 21873652, PMID 16214399, PMID 8944226, PMID 24549054, PMID 7772607, PMID 14702039, PMID 17974005

Pathway: De Novo Triacylglycerol Biosynthesis TG(a-25:0/i-21:0/i-15:0) (SMP0039539, PW040443)